AGORA2 Salmonella enterica subsp enterica serovar Hartford str 06 0676: Drug metabolism
Organism: Salmonella enterica subsp enterica serovar Hartford str 06 0676
12 reactions and 3 genes.

reaction | equation | compartment | EC | gene rule | PMID
56DFURADH: Dihydrouracil Dehydrogenase (NADP) (5,6-dihydro-fluorouracil) | 5,6-Dihydro-5-fluorouracil + NADP+ ⇌ 5-Fluorouracil + H+ + NADPH | cytosol | - | 1212557.4.2476_36.peg | -
AC5ASAc: 5-aminosalicylic acid acetylation | 5-Aminosalicylic Acid (Mesalamine) + Acetyl-CoA → N-Acetyl-5-Aminosalicylic Acid + CoA | cytosol | - | 1212557.4.3839_48.peg | -
CAP_NRepp: Chloramphenicol Microbiota nitroreduction, periplasmatic | Chloramphenicol [periplasm] + H+ [cytosol] + NADPH [cytosol] ⇌ H2O [cytosol] + NADP+ [cytosol] + Nitrosochloramphenicol [periplasm] | several | - | - | -
CCOuqpp: Cytochrome Cbb3 oxidase (Ubiquinol), periplasmatic | 4 H+ [cytosol] + 0.5 O2 [cytosol] + Ubiquinol-8 [cytosol] → H2O [cytosol] + 4 H+ [periplasm] + Ubiquinone-8 [cytosol] | several | - | - | -
CZP_NRepp: Clonazepam Microbiota nitroreduction, periplasmatic | Clonazepam [periplasm] + 3 H+ [cytosol] + 3 NADPH [cytosol] ⇌ 7-Aminoclonazepam [periplasm] + 2 H2O [cytosol] + 3 NADP+ [cytosol] | several | - | - | -
FCSND: Cytosine Deaminase (5-Fluorocytosine) | 5-Fluorocytosine + H2O + H+ → 5-Fluorouracil + Ammonium | cytosol | - | 1212557.4.2966.peg | -
HKtpp: H+/K+ Gastric/Non-Gastric P-ATPase And ABC ATPase, periplasmatic | ATP [cytosol] + H2O [cytosol] + potassium [periplasm] → ADP [cytosol] + H+ [periplasm] + potassium [cytosol] + phosphate [cytosol] | several | 3.6.3.10, 3.6.3.12 | - | -
ISNZDAc: 5-aminosalicylic acid acetylation | Acetyl-CoA + Isoniazid ⇌ N-Acetylisoniazid + CoA | cytosol | - | 1212557.4.3839_48.peg | -
NZP_NRepp: Nitrazepam Microbiota nitroreduction, periplasmatic | 3 H+ [periplasm] + 3 NADPH [cytosol] + Nitrazepam, Benzalin, Neozepam [periplasm] ⇌ 7-Amino Nitrozepam [periplasm] + 2 H2O [periplasm] + 3 NADP+ [cytosol] | several | - | - | -
SELRdmqpp: Selenate reductase (2-demethylmenaquinone), periplasmatic | 2-Demethylmenaquinol 8 [cytosol] + selenate [periplasm] → 2-Demethylmenaquinone 8 [cytosol] + H2O [periplasm] + selenite [periplasm] | several | - | - | -
SELRmqpp: Selenate reductase (Menaquinol), periplasmatic | Menaquinol 8 [cytosol] + selenate [periplasm] → H2O [periplasm] + Menaquinone 8 [cytosol] + selenite [periplasm] | several | - | - | -
THD2pp: NAD(P) transhydrogenase, periplasmatic | 2 H+ [periplasm] + NADH [cytosol] + NADP+ [cytosol] → 2 H+ [cytosol] + NAD+ [cytosol] + NADPH [cytosol] | several | 1.6.1.1 | - | -

Genes: 1212557.4.2476_36.peg, 1212557.4.3839_48.peg, 1212557.4.2966.peg